One subsystem of AGORA2 Salmonella enterica subsp enterica serovar Agona str 38 O 03, a genome-scale metabolic model of Salmonella enterica subsp enterica serovar Agona str 38 O 03, version 2.01: 45 reactions and 41 genes.

reaction | equation | compartment | EC | gene rule | PMID
alcophosphamide:NAD+ oxidoreductase | Aldophosphamide + H+ + NADH ⇌ Alcophosphamide + NAD+ | cytosol | - | SA38_RS20880 or SA38_RS19900 or WP_000152567.1 or WP_000864936.1 or SA38_RS14980 | -
2-carboxybenzaldehyde dehydrogenase | H2O + NAD+ + o-Formylbenzoic acid ⇌ 2 H+ + NADH + Phthalate | cytosol | - | SA38_RS13165 or WP_000799940.1 or WP_001289141.1 | -
2-Hydroxy-6-oxo-6-(2-carboxyphenyl)-hexa-2,4-dienoate hydrolase | 2-Hydroxy-6-oxo-6-(2-carboxyphenyl)-hexa-2,4-dienoate + H2O ⇌ H+ + 2-Oxopent-4-enoate + Phthalate | cytosol | - | SA38_RS24450 or WP_001098923.1 | -
2-Hydroxy-6-oxo-(2-aminophenyl)-hexa-2,4-dienoate benzoylhydrolase | 2-Hydroxy-6-oxo-(2-aminophenyl)-hexa-2,4-dienoate + H2O ⇌ anthranilate + H+ + 2-Oxopent-4-enoate | cytosol | - | WP_001098923.1 or SA38_RS24450 | -
2-Hydroxy-6-oxo-octa-2,4-dienoate acylhydrolase | 2-Hydroxy-6-oxo-octa-2,4-dienoate + H2O ⇌ H+ + 2-Oxopent-4-enoate + Propionate | cytosol | - | SA38_RS24450 or WP_001098923.1 | -
Cyclohexylamine:oxygen oxidoreductase (deaminating) | Cyclohexylamine + H2O + O2 → Cyclohexanone + Hydrogen peroxide + Ammonium | cytosol | - | SA38_RS11020 or WP_000989185.1 | -
cyclohexane-1,2-dione acylhydrolase (decyclizing) | 6-Oxohexanoate + H+ ⇌ Cyclohexan-1,2-dione + H2O | cytosol | - | SA38_RS20300 | -
Cyanohydrin benzaldehyde-lyase | Cyanohydrin ⇌ hydrogen cyanide + Ketone | cytosol | - | WP_001186148.1 | -
cis-2-Chloro-4-carboxymethylenebut-2-en-1,4-olide cis-trans-isomerase | cis-2-Chlorodienelactone ⇌ trans-2-Chlorodienelactone | cytosol | - | SA38_RS20305 | -
cis-3-Chloro-2-propene-1-ol:NAD+ oxidoreductase | cis-3-Chloro-2-propene-1-ol + NAD+ ⇌ cis-3-Chloroallyl aldehyde + H+ + NADH | cytosol | - | SA38_RS14980 or WP_000864936.1 or WP_000152567.1 or SA38_RS19900 or SA38_RS20880 | -
Cephalosporin-C acetylhdrolase | Cephalosporin C + H2O ⇌ Acetate + Deacetylcephalosporin C + H+ | cytosol | - | WP_000213959.1 | -
2,2-Dialkylglycine carboxylyase(amino-transferring) | 2,2-Dialkylglycine + 2 H+ + Pyruvate ⇌ L-alanine + CO2 + Dialkyl ketone | cytosol | - | WP_000780210.1 | -
Malonyl-CoA:3,4-dichloroaniline N-malonyltransferase | 3,4-Dichloroaniline + Malonyl-CoA ⇌ N-(3,4-Dichlorophenyl)-malonamate + CoA | cytosol | - | WP_000200329.1 or SA38_RS15060 | -
Dichloromethane chloride-lyase (chloride-hydrolysing) | Dichloromethane + H2O ⇌ 2 Hydrochloric Acid + formaldehyde | cytosol | - | SA38_RS21385 or SA38_RS12930 or WP_000281716.1 | -
formaldehyde:NAD+ oxidoreductase (mycothiol-formylating) | formaldehyde + Mycothiol + NAD+ ⇌ H+ + NADH + S-Formylmycothiol | cytosol | - | SA38_RS13165 or WP_000799940.1 or WP_001289141.1 | -
5,6-dihydro-5-fluorouracil amidohydrolase | 5,6-Dihydro-5-fluorouracil + H2O ⇌ alpha-Fluoro-beta-ureidopropionic acid + H+ | cytosol | - | SA38_RS25425 | -
5-deoxy-5-fluorocytidine aminohydrolase | 5-Deoxy-5-fluorocytidine + H2O + H+ ⇌ 5-Deoxy-5-fluorouridine + Ammonium | cytosol | - | SA38_RS19850 | -
N-Formimino-L-aspartate iminohydrolase | H2O + N-Formimino-L-aspartate ⇌ N-Formyl-L-aspartate + Ammonium | cytosol | - | SA38_RS19775 | -
ATP:5-fluorodeoxyuridine 5-phosphotransferase | 5-Fluorodeoxyuridine + ATP ⇌ 5-Fluorodeoxyuridine monophosphate + ADP | cytosol | - | WP_001173663.1 | -
fluoroacetaldehyde:L-threonine aldehydetransferase | Fluoroacetaldehyde + L-threonine ⇌ 4-Fluoro-L-threonine + Acetaldehyde | cytosol | - | WP_000588965.1 | -
ATP:5-fluorouridine 5-phosphotransferase | 5-Fluorouridine + ATP ⇌ 5-Fluorouridine monophosphate + ADP | cytosol | - | WP_000806795.1 or SA38_RS09370 | -
5-fluorouridine monophosphate:diphosphate phospho-alpha-D-ribosyl-transferase | 5-Fluorouracil + H+ + 5-Phospho-alpha-D-ribose 1-diphosphate ⇌ 5-Fluorouridine monophosphate + Diphosphate | cytosol | - | WP_000334205.1 or SA38_RS08120 | -
ATP:guanidinoethyyl-methyl-phosphate phosphotransferase | ATP + Guanidinoethyl methyl phosphate ⇌ ADP + H+ + N-Phosphoguanidinoethyl methyl phosphate | cytosol | - | WP_000529555.1 or SA38_RS21640 | -
Trichloroethanol:NAD+ Oxidoreductase | Chloral Hydrate + H+ + NADH → Trichloroethanol + H2O + NAD+ | cytosol | 1.1.1.1 | WP_000864936.1 or SA38_RS14980 or SA38_RS19900 or WP_000152567.1 or SA38_RS20880 | -
4-Hydroxymethylsalicylaldehyde: NAD+ Oxidoreductase | 2-Hydroxy-4-hydroxymethyl-benzaldehyde + H2O + NAD+ ⇌ 4-Hydroxymethylsalicylate + 2 H+ + NADH | cytosol | - | WP_001289141.1 or WP_000799940.1 or SA38_RS13165 | -
1-Hydroxy-2-naphthaldehyde: NAD+ Oxidoreductase | 1-Hydroxy-2-naphthaldehyde + H2O + NAD+ ⇌ 1-Hydroxy-2-naphthoate + 2 H+ + NADH | cytosol | - | WP_000799940.1 or WP_001289141.1 or SA38_RS13165 | -
2-hydroxy-6-oxocyclohexane-1-carbonyl-CoA hydrolase (decyclizing) | 6-Oxo-2-hydroxycyclohexane-1-carboxyl-CoA + H2O ⇌ 3-Hydroxypimelyl-CoA + H+ | cytosol | - | SA38_RS24835 or WP_000425488.1 | -
6-oxocyclohex-1-ene-1-carbonyl-CoA hydrolase (decyclizing) | 6-Ketoxycyclohex-1-ene-1-carboxyl-CoA + 2 H2O ⇌ 3-Hydroxypimelyl-CoA + H+ | cytosol | - | SA38_RS24450 or WP_001098923.1 | -
4-hydroxy-5-phenyltetrahydro-1,3-oxazin-2-one:NAD+ oxidoreductase | 4-Hydroxy-5-phenyltetrahydro-1,3-oxazin-2-one + NAD+ ⇌ 5-Phenyl-1,3-oxazinane-2,4-dione + H+ + NADH | cytosol | - | SA38_RS20880 or SA38_RS14980 or WP_000864936.1 or WP_000152567.1 or SA38_RS19900 | -
3-Isopropylbut-3-enoyl-CoA thioesterase | 3-Isopropylbut-3-enoyl-CoA + H2O ⇌ 3-Isopropylbut-3-enoic acid + CoA + 2 H+ | cytosol | - | SA38_RS24835 or WP_000425488.1 | -
4-Isopropenyl-2-oxy-cyclohexanecarboxyl-CoA Hydrolase | 4-Isopropenyl-2-ketocyclohexane-1-carboxyl-CoA + H2O ⇌ 3-Isopropenylpimelyl-CoA + H+ | cytosol | - | SA38_RS24450 or WP_001098923.1 | -
2-Ketocyclohexane-1-carboxyl-CoA Hydrolase | 2-Oxocyclohexane-1-carbonyl-CoA + H2O ⇌ 2 H+ + Pimeloyl-CoA | cytosol | - | WP_000425488.1 or SA38_RS24835 | -
ATP:5-methyldeoxycytidine-5-phosphate phosphotransferase | ATP + Deoxy-5-methylcytidylate ⇌ 5-Methyldeoxycytidine diphosphate + ADP | cytosol | - | WP_000224567.1 | -
3-Methylsalicylaldehyde: NAD+ Oxidoreductase | H2O + 2-Hydroxy-3-methylbenzaldehyde + NAD+ ⇌ 3-Methylsalicylate + 2 H+ + NADH | cytosol | - | SA38_RS13165 or WP_000799940.1 or WP_001289141.1 | -
1-Naphthaldehyde: NAD+ Oxidoreductase | 1-Naphthaldehyde + H2O + NAD+ ⇌ alpha-Naphthoic acid + 2 H+ + NADH | cytosol | - | SA38_RS13165 or WP_001289141.1 or WP_000799940.1 | -
2-Naphthaldehyde: NAD+ Oxidoreductase | 2-Naphthaldehyde + H2O + NAD+ ⇌ beta-Naphthoic acid + 2 H+ + NADH | cytosol | - | SA38_RS13165 or WP_001289141.1 or WP_000799940.1 | -
6-Oxo-2-hydroxy-7-(4-chlorophenyl)-3,8,8-trichloroocta-2E,4E,7E-trienoate hydrolase | 6-Oxo-2-hydroxy-7-(4-chlorophenyl)-3,8,8-trichloroocta-2E,4E,7E- trienoate + H2O ⇌ 2-(4-Chlorophenyl)-3,3-dichloropropenoate + H+ + 2-Hydroxy-3-chloropenta-2,4-dienoate | cytosol | - | SA38_RS24450 or WP_001098923.1 | -
Penicillin hydrolase | H2O + Penicillin ⇌ H+ + Penicilloic acid | cytosol | - | SA38_RS25425 | -
Penicillin G Hydrolase | H2O + Penicillin G → Benzylpenicilloic acid + H+ | cytosol | - | SA38_RS25425 | -
Paraoxon Hydrolase | H2O + Paraoxon ⇌ 4-nitrophenolate + Diethylphosphoric acid + H+ | cytosol | - | SA38_RS19325 or WP_001079739.1 | -
Parathion Hydrolase | H2O + Parathion ⇌ 4-nitrophenolate + Diethylthiophosphoric acid + H+ | cytosol | - | SA38_RS19325 or WP_001079739.1 | -
2-phenyl-1,3-propanediol monocarbamate:NAD+ oxidoreductase | 2-Phenyl-1,3-propanediol monocarbamate + NAD+ ⇌ 3-Carbamoyl-2-phenylpropionaldehyde + H+ + NADH | cytosol | - | SA38_RS14980 or WP_000864936.1 or SA38_RS19900 or WP_000152567.1 or SA38_RS20880 | -
trans-3-Chloro-2-propene-1-ol:NAD+ oxidoreductase | NAD+ + trans-3-Chloro-2-propene-1-ol ⇌ H+ + NADH + trans-3-Chloroallyl aldehyde | cytosol | - | SA38_RS20880 or WP_000864936.1 or SA38_RS14980 or WP_000152567.1 or SA38_RS19900 | -
6-thioinosine 5-monophosphate:NAD+ oxidoreductase | 6-Thioinosine 5-monophosphate + H2O + NAD+ ⇌ 6-Thioxanthine 5-monophosphate + H+ + NADH | cytosol | - | WP_000944174.1 | -
ATP:viomycin O-phosphotransferase | ATP + Viomycin ⇌ ADP + H+ + O-Phosphoviomycin | cytosol | - | SA38_RS13995 or WP_000002900.1 | -

Subsystem: Xenobiotics metabolism